m9-EX_cit_e:7.44Context_Model (extrevaro/e-merlin), a genome-scale metabolic model of Pseudomonas putida KT2440: subsystems with one or two reactions
The model file names no subsystems; reactions are grouped by the subsystem or pathway that their identifiers have in BiGG, VMH, KEGG or MetaCyc, so a group may be only a fragment of its pathway.

Alternate Carbon and Nitrogen source, Hydroxy proline metabolism
- 1 pyrroline 4 hydroxy 2 carboxylate + H2O + H+ -> 2 5 Dioxopentanoate C5H5O4 + Ammonium in the cytosol. 1 Pyrroline 4 hydroxy 2 carboxylate aminohydrolase  decyclizing, encoded by PP_1257.

Other Amino Acid Metabolism
- Acetamide + H2O -> Acetate + Ammonium in the cytosol. Amidase (EC 3.5.1.4), encoded by PP_3846.

beta-Alanine metabolism
- L-Carnosine + H2O -> Beta-Alanine + L-Histidine in the cytosol. Nalpha-(beta-alanyl)-L-histidine hydrolase IR, encoded by PP_0203 or PP_3844.
- Beta-Alanine + Pyruvate <-> L-Alanine + Malonate semialdehyde in the cytosol. B alanine pyruvate aminotransferase (EC 2.6.1.18), encoded by PP_0596.

ROS Detoxification
- 2 Hydrogen peroxide -> 2 H2O + O2 in the cytosol. Catalase (EC 1.11.1.21, 1.11.1.6), encoded by PP_0115 or PP_3668.
- 2 H+ + 2 Superoxide anion -> Hydrogen peroxide + O2 in the cytosol. Superoxide dismutase (EC 1.15.1.1), encoded by PP_0915 or PP_0946.

Sulfite metabolism
- Hydrogen cyanide + Thiosulfate -> H+ + Sulfite + Thiocyanate in the cytosol. Cyanide sulfurtransferase (EC 2.8.1.1), encoded by PP_0398 or PP_4907 or PP_5118.

Porphyrin and chlorophyll metabolism
- ATP C10H12N5O13P3 + Cob(I)yrinate a,c diamide + H+ -> Adenosyl cobyrinate diamide + Inorganic triphosphate in the cytosol. Cob(I)yrinic acid a,c-diamide adenosyltransferase (EC 2.5.1.17), encoded by PP_1672.
- S-Adenosyl-L-methionine + Precorrin 4 -> S-Adenosyl-L-homocysteine + H+ + Precorrin 5 in the cytosol. Precorrin-4 C11-methyltransferase (EC 2.1.1.133), encoded by PP_3410.

Vitamins and Cofactor Biosynthesis
- 2 Cob(II)yrinate a,c diamide + NADH -> 2 Cob(I)yrinate a,c diamide + H+ + NAD+ in the cytosol. Cob(II)yrinic acid a,c-diamide reductase, encoded by PP_1674.

Folate biosynthesis
- Dihydroneopterin -> 2 Amino 4 hydroxy 6 hydroxymethyl 7 8 dihydropteridine C7H9N5O2 + Glycolaldehyde in the cytosol. Dihydroneopterin aldolase, encoded by PP_0392.
- 2 Amino 4 hydroxy 6 hydroxymethyl 7 8 dihydropteridine C7H9N5O2 + 4-Aminobenzoate -> Dihydropteroate + H2O in the cytosol. Dihydropteroate synthase, encoded by PP_4717.

Alternate Carbon, Ascorbate and Aldarate Metabolism
- 2,5-diketo-D-gluconate + H+ + NADPH -> 2-Dehydro-D-gluconate + NADP+ in the cytosol. 2 5 diketo D gluconate reductase, encoded by PP_2368.
- 2 5 Dioxopentanoate C5H5O4 + H2O + NADP+ <-> 2-Oxoglutarate + 2 H+ + NADPH in the cytosol. Ketoglutarate semialdehyde dehydrogenase, encoded by PP_1256 or PP_3602.

Formaldehyde Metabolism
- 2 Formaldehyde + H2O <-> Formate + H+ + Methanol in the cytosol. Formaldehyde dismutase, encoded by PP_0328.

Methane metabolism
- Formate + NAD+ -> CO2 + NADH in the cytosol. Formate dehydrogenase (EC 1.2.1.2), encoded by (PP_0489 and PP_0490 and PP_0491 and PP_0492) or (PP_2183 and PP_2184 and PP_2185 and PP_2186).

Glycerolipid metabolism
- D-Glyceraldehyde + H2O + NAD+ <-> (R)-Glycerate + 2 H+ + NADH in the cytosol. D-Glyceraldehyde dehydrogenase (EC 1.2.1.3), encoded by PP_0545 or PP_2694.

Methylglyoxal Metabolism
- H2O + (R)-S-Lactoylglutathione -> Reduced glutathione + H+ + D-Lactate in the cytosol. Hydroxyacylglutathione hydrolase (EC 3.1.2.6), encoded by PP_4144.

Purine metabolism
- Guanosine + H2O -> Guanine + D-Ribose in the cytosol. Ribosylpyrimidine nucleosidase (EC 3.2.2.1, 3.2.2.8), encoded by PP_2460.
- DGDP C10H12N5O10P2 + H+ + Phosphoenolpyruvate -> DGTP C10H12N5O13P3 + Pyruvate in the cytosol. DGTP:pyruvate 2-O-phosphotransferase, cytosol (EC 2.7.1.40), encoded by PP_1362 or PP_4301.

Glutathione metabolism
- 2 Reduced glutathione + Hydrogen peroxide -> Oxidized glutathione + 2 H2O in the cytosol. Glutathione peridoxase (EC 1.11.1.9), encoded by PP_0777 or PP_1686 or PP_1874.

Terpenoid backbone biosynthesis
- Hydroxymethylglutaryl CoA C27H39N7O20P3S -> Acetoacetate + Acetyl-CoA in the cytosol. Hydroxymethylglutaryl-CoA lyase (EC 4.1.3.4), encoded by PP_3540.

Heme Degradation
- 5 H+ + 3 NADPH + 3 O2 + Protoheme C34H30FeN4O4 -> Biliverdin cytosol + Carbon monoxide + Fe2+ + 3 H2O + 3 NADP+ in the cytosol. Heme oxygenase 1 (EC 1.14.99.3), encoded by PP_1005 or PP_2582.

Cofactor and Prosthetic Group Biosynthesis, Porphyrin and Chlorophyll Metabolism
- 2 ATP C10H12N5O13P3 + 2 L-Glutamine + H2O + Hydrogenobyrinate -> 2 ADP C10H12N5O10P2 + 2 L-Glutamate + 2 H+ + Hydrogenobyrinate a,c diamide + Diphosphate in the cytosol. Hydrogenobyrinic acid a c diamide synthase  glutamine hydrolysing, encoded by PP_1673.
- Reduced FMN + H2O + O2 -> 5,6-Dimethylbenzimidazole + 1,2-Dioxopropanoic acid + D-Erythrose 4-phosphate + Urea CH4N2O in the cytosol. Cobalamin biosynthesis, encoded by PP_1674.

Tryptophan metabolism
- H+ + L-Tryptophan -> CO2 + Tryptamine cytosol in the cytosol. L-Tryptophan decarboxy-lyase (EC 4.1.1.28), encoded by PP_2552.
- H2O + Indole 3 acetaldehyde C10H9NO + NAD+ -> 2 H+ + Indole 3 acetate C10H8NO2 + NADH in the cytosol. Aldehyde dehydrogenase (indole-3-acetaldehyde, NAD) (EC 1.2.1.3), encoded by PP_0545 or PP_2694.

Nucleotide Metabolism
- 5-Methylcytosine + H2O + H+ -> Ammonium + Thymine C5H6N2O2 in the cytosol. 5-Methylcytosine aminohydrolase (EC 3.5.4.1), encoded by PP_3189.
- ATP C10H12N5O13P3 + Ammonium + UTP C9H11N2O15P3 -> ADP C10H12N5O10P2 + CTP C9H12N3O14P3 + 2 H+ + Phosphate in the cytosol. CTP synthase  NH3 (EC 6.3.4.2), encoded by PP_1610.

Cofactor and Prosthetic Group Biosynthesis, Terpenoid backbone biosynthesis
- 2-phospho-4-(cytidine 5'-diphospho)-2-C-methyl-D-erythritol -> 2-C-methyl-D-erythritol 2,4-cyclodiphosphate + CMP C9H12N3O8P in the cytosol. 2-C-methyl-D-erythritol 2,4-cyclodiphosphate synthase (EC 4.6.1.12), encoded by PP_1618.
- 2-C-methyl-D-erythritol 4-phosphate + CTP C9H12N3O14P3 -> 4-(cytidine 5'-diphospho)-2-C-methyl-D-erythritol + Diphosphate in the cytosol. 2-C-methyl-D-erythritol 4-phosphate cytidylyltransferase, encoded by PP_1614.

Inositol Metabolism
- CoA + Malonate semialdehyde + NAD+ -> Acetyl-CoA + CO2 + NADH in the cytosol. Methylmalonate-semialdehyde dehydrogenase (malonic semialdehyde) (EC 1.2.1, 1.2.1.18, 1.2.1.27), encoded by PP_0597.

Central Metabolism
- Acetoacetate + Succinyl-CoA -> Acetoacetyl-CoA + Succinate in the cytosol. 3-oxoacid CoA-transferase (Succinyl-CoA: acetoacetate) (EC 2.8.3.5), encoded by PP_3122 and PP_3123.

Aromatic Acid Breakdown
- Phenylacetic acid [extracellular space] <-> Phenylacetic acid [periplasm]. Phenylacetic acid transport via outer membrane porin, encoded by PP_3271.

Phosphonate and phosphinate metabolism
- H2O + Phosphonoacetaldehyde -> Acetaldehyde + Phosphate in the cytosol. Phosphonoacetaldehyde hydrolase, encoded by PP_2208.

Gluconeogenesis
- H+ + Lipoamide C8H15NOS2 + Pyruvate -> S-Acetyldihydrolipoamide + CO2 in the cytosol. Pyruvate dehydrogenase (lipoamide) (EC 1.2.4.1), encoded by PP_0339.
- S-Acetyldihydrolipoamide + CoA <-> Acetyl-CoA + Dihydrolipoamide C8H17NOS2 in the cytosol. Pyruvate dehydrogenase (dihydrolipoamide) reversible (EC 2.3.1.12, 2.3.1.168), encoded by PP_0338.

Aromatic Compounds Degradation, Homogentisate pathway
- O2 + L-Phenylalanine + Tetrahydromonapterin -> Dihydromonapterin + H2O + L-Tyrosine in the cytosol. L Phenylalanine tetrahydrobiopterinoxygen oxidoreductase  Tetrahydromonapterin, encoded by PP_4490 and PP_4491.

Inorganic polyphosphates metabolism
- 47 GDP C10H12N5O11P2 + Polyphosphate 50 -> 47 GTP C10H12N5O14P3 + Inorganic triphosphate in the cytosol. Polyphosphate utilization  GDP dependent, encoded by PP_5217.
- 47 ATP C10H12N5O13P3 + Inorganic triphosphate <-> 47 ADP C10H12N5O10P2 + Polyphosphate 50 in the cytosol. Polyphosphate kinase  PolyP synthesis, encoded by PP_5217.

Amino Acid Metabolism
- L-Glutamate 5-semialdehyde + H2O + NAD+ -> L-Glutamate + 2 H+ + NADH in the cytosol. PUTA3 (EC 1.2.1.88, 1.5.1.12), encoded by PP_4947.

Cofactor biosynthesis: Vitamin B12
- S-Adenosyl-L-methionine + H2O + Precorrin 5 -> Acetate + S-Adenosyl-L-homocysteine + H+ + Precorrin 6A in the cytosol. Precorrin 5 <=> Precorrin 6X (EC 2.1.1.152), encoded by PP_3763.

Nucleotides
- ATP C10H12N5O13P3 + H+ + Sulfate -> Adenosine 5'-phosphosulfate + Diphosphate in the cytosol. Sulfate adenylyltransferase (EC 2.7.7.4), encoded by PP_1303 and PP_1304.

Selenoamino acid metabolism
- ATP C10H12N5O13P3 + H2O + Selenide -> AMP C10H12N5O7P + Phosphate + Selenophosphate in the cytosol. Selenophosphate synthase (EC 2.7.9.3), encoded by PP_0823.

Aromatic Compound degradation
- 4-Hydroxybenzaldehyde + H2O + NAD+ -> 4-Hydroxybenzoate + 2 H+ + NADH in the cytosol. 4-hydroxybenzaldehyde dehydrogenase (EC 1.2.1.28, 1.2.1.64), encoded by PP_3357.

Cofactor and Prosthetic Group Biosynthesis, Pantothenate and CoA Biosynthesis
- ATP C10H12N5O13P3 + 2 H+ + Pantetheine 4'-phosphate -> Dephospho-CoA + Diphosphate in the cytosol. ATP:pantetheine-4'-phosphate adenylyltransferase (EC 2.7.7.3), encoded by PP_5123.

Fructose and mannose metabolism
- GTP C10H12N5O14P3 + H+ + D-Mannose 1-phosphate -> GDP-D-mannose + Diphosphate in the cytosol. Mannose 1 phosphate guanylyltransferase (EC 2.7.7.13), encoded by PP_1277 or PP_1776.

Purine metabolism (De novo)
- ATP C10H12N5O13P3 + Glycine + 5-Phospho-beta-D-ribosylamine -> ADP C10H12N5O10P2 + N1-(5-Phospho-D-ribosyl)glycinamide + 2 H+ + Phosphate in the cytosol. Phosphoribosylamine---glycine ligase (EC 6.3.4.13), encoded by PP_4823.

Aromatic Compounds Degradation, Toluene Pathway
- 2-Hydroxymuconate <-> 4-oxalocrotonate in the cytosol. 4 oxalocrotonate tautomerase (EC 5.3.2.6), encoded by PP_2504 or pWW0_090.
- 2-Hydroxy-5-methyl-cis,cis-muconate <-> 2-oxo-5-methyl-cis-muconate in the cytosol. 4 oxalocrotonate tautomerase  pXylene (EC 5.3.2.6), encoded by PP_2504 or pWW0_090.

Redox Metabolism
- Formaldehyde + H2O + NAD+ -> Formate + 2 H+ + NADH in the cytosol. Aldehyde dehydrogenase  formaldehyde  NAD (EC 1.2.1.46), encoded by PP_0328 or PP_3970.

Biotin metabolism
- ATP C10H12N5O13P3 + Biotin + H+ -> Biotinyl 5 AMP C20H27N7O9PS + Diphosphate in the cytosol. Biotin acetyl CoA carboxylase ligase (EC 6.2.1.11, 6.3.4.10, 6.3.4.11), encoded by PP_0437.

Glycine, serine and threonine metabolism
- Betaine aldehyde + H2O + NAD+ -> Glycine betaine + 2 H+ + NADH in the cytosol. Betaine-aldehyde dehydrogenase (EC 1.2.1.8), encoded by PP_5063.

Phenylalanine metabolism
- FAD + H2O + D-phenylalanine -> FADH2 + Ammonium + Phenylpyruvate in the cytosol. D Amino acid dehydrogenase  phe D, encoded by PP_2246 or PP_4434 or PP_5270.

Benzoate degradation
- CoA + 3-Oxoadipyl-CoA -> Acetyl-CoA + Succinyl-CoA in the cytosol. 3-oxoadipyl-CoA thiolase (EC 2.3.1.16, 2.3.1.174), encoded by PP_1377 or PP_3280.

Cofactor and Prosthetic Group Biosynthesis, Thiamine Metabolism
- 4-Hydroxy-benzyl alcohol + NAD+ <-> 4-Hydroxybenzaldehyde + H+ + NADH in the cytosol. 4 hydroxy benzyl alcohol dehydrogenase, no gene assigned.